Phenylalanine, tyrosine and tryptophan biosynthesis in Clostridium tyrobutyricum
Subsystem of KBase model GCF_001642655.1, a genome-scale metabolic model of Clostridium tyrobutyricum. It holds 19 reactions and 17 genes.
The model file names no subsystems; reactions are grouped by the subsystem or pathway that their identifiers have in BiGG, VMH, KEGG or MetaCyc, so a group may be only a fragment of its pathway.

reaction | equation | compartment | EC | gene rule | PMID
Shikimate:NADP+ 3-oxidoreductase | NADP + Shikimate ⇌ NADPH + H+ + 3-Dehydroshikimate | cytosol | 1.1.1.25, 1.1.1.282 | aroE | -
L-arogenate:2-oxoglutarate aminotransferase | Oxaloacetate + Pretyrosine ⇌ L-Aspartate + Prephenate | cytosol | 2.6.1.57, 2.6.1.78 | CTK_RS10625 | -
Prephenate:NAD+ oxidoreductase(decarboxylating) | NAD + Prephenate → NADH + CO2 + p-hydroxyphenylpyruvate | cytosol | 1.3.1.12 | CTK_RS13150 | -
Prephenate:NADP+ oxidoreductase(decarboxylating) | NADP + Prephenate → NADPH + CO2 + p-hydroxyphenylpyruvate | cytosol | 1.3.1.13 | CTK_RS13150 | -
prephenate hydro-lyase (decarboxylating; phenylpyruvate-forming) | H+ + Prephenate → H2O + CO2 + Phenylpyruvate | cytosol | 4.2.1.51, 4.2.1.91 | pheA | -
Phosphoenolpyruvate:D-erythrose-4-phosphate C-(1-carboxyvinyl)transferase (phosphate hydrolysing, 2-carboxy-2-oxoethyl-forming) | H2O + Phosphoenolpyruvate + D-Erythrose4-phosphate → Phosphate + DAHP | cytosol | 2.5.1.54, 4.1.2.15 | aroF | -
2-Dehydro-3-deoxy-D-arabino-heptonate 7-phosphate phosphate-lyase (cyclyzing) | DAHP → Phosphate + 5-Dehydroquinate | cytosol | 4.2.3.4 | aroB | -
3-Dehydroquinate hydro-lyase | 5-Dehydroquinate → H2O + 3-Dehydroshikimate | cytosol | 4.2.1.10 | CTK_RS05630 | -
ATP:shikimate 3-phosphotransferase | ATP + Shikimate → ADP + H+ + 3-phosphoshikimate | cytosol | 2.7.1.71 | - | -
Phosphoenolpyruvate:3-phosphoshikimate 5-O-(1-carboxyvinyl)-transferase | Phosphoenolpyruvate + 3-phosphoshikimate ⇌ Phosphate + 5-O--1-Carboxyvinyl-3-phosphoshikimate | cytosol | 2.5.1.19 | aroA | -
5-O-(1-Carboxyvinyl)-3-phosphoshikimate phosphate-lyase (chorismate-forming) | 5-O--1-Carboxyvinyl-3-phosphoshikimate → Phosphate + Chorismate | cytosol | 4.2.3.5 | aroC | -
Chorismate pyruvate-lyase (amino-accepting) | L-Glutamine + Chorismate → Pyruvate + L-Glutamate + H+ + Anthranilate | cytosol | 4.1.3.27 | CTK_RS07535 and trpE | -
N-(5-Phospho-D-ribosyl)anthranilate:pyrophosphate phosphoribosyl-transferase | Anthranilate + PRPP → PPi + H+ + N-5-phosphoribosyl-anthranilate | cytosol | 2.4.2.18 | trpD | -
N-(5-Phospho-beta-D-ribosyl)anthranilate ketol-isomerase | N-5-phosphoribosyl-anthranilate ⇌ 1-(2-carboxyphenylamino)-1-deoxyribulose 5-phosphate | cytosol | 5.3.1.24 | CTK_RS07520 | -
1-(2-Carboxyphenylamino)-1-deoxy-D-ribulose-5-phosphate carboxy-lyase(cyclizing) | H+ + 1-(2-carboxyphenylamino)-1-deoxyribulose 5-phosphate → H2O + CO2 + Indoleglycerol phosphate | cytosol | 4.1.1.48 | trpC | -
(1S,2R)-1-C-(indol-3-yl)glycerol 3-phosphate D-glyceraldehyde-3-phosphate-lyase | Indoleglycerol phosphate ⇌ Glyceraldehyde3-phosphate + indol | cytosol | 4.1.2.8, 4.2.1.20 | trpB and trpA | -
L-serine hydro-lyase (adding indole; L-tryptophan-forming) | L-Serine + indol → H2O + L-Tryptophan | cytosol | 4.2.1.122, 4.2.1.20 | trpA and trpB | -
Chorismate pyruvatemutase | Chorismate → Prephenate | cytosol | 5.4.99.5 | aroH | -
chorismate pyruvate-lyase (amino-accepting; anthranilate-forming) | NH3 + Chorismate → H2O + Pyruvate + H+ + Anthranilate | cytosol | 4.1.3.27 | CTK_RS07535 and trpE | -